Pyrimidine metabolism in Alistipes inops
Subsystem of 1501391.3 (emmamglass/ProbioticsAndWomensHealth), a genome-scale metabolic model of Alistipes inops. It holds 60 reactions and 38 genes.
The model file names no subsystems; reactions are grouped by the subsystem or pathway that their identifiers have in BiGG, VMH, KEGG or MetaCyc, so a group may be only a fragment of its pathway.
Identifiers like mmr:Mmar10_1972 are KEGG genes, often of other species, which seem to stand in for this genome's matching genes.

1. CARBPSYN-RXN (rxn38060_c), EC 6.3.5.5
   H2CO3 + H2O + 2 ATP + L-Glutamine → Carbamoylphosphate + 2 ADP + Phosphate + L-Glutamate + 2 H+  (cytosol)
   Genes: haxi:HAALTHF_04080n or mmr:Mmar10_1972

2. ASPCARBTRANS-RXN (rxn35448_c), EC 2.1.3.2
   L-Aspartate + Carbamoylphosphate → N-Carbamoyl-L-aspartate + Phosphate + H+  (cytosol)
   Genes: acou:A5CBH24_14950

3. Dihydroorotase (rxn35449_c), EC 3.5.2.3
   H+ + N-Carbamoyl-L-aspartate ⇌ S-Dihydroorotate + H2O  (cytosol)
   Genes: afd:Alfi_2307 or pnp:IJ22_10170

4. (S)-Dihydroorotate:Nad+ Oxidoreductase (rxn01361_c), EC 1.3.1.14, 1.3.3.2
   NAD + S-Dihydroorotate ⇌ Orotate + NADH + H+  (cytosol)
   Genes: afd:Alfi_2311 or tsu:Tresu_2513 or loki:Lokiarch_48320

5. OPRT (rxn38243_c), EC 2.4.2.10
   Orotidylic acid + PPi + H+ ⇌ PRPP + Orotate  (cytosol)
   Genes: ash:AL1_30830

6. UMP diphosphorylase (rxn29942_c), EC 2.4.2.9
   Uracil + PRPP → PPi + H+ + UMP  (cytosol)
   Genes: acou:A5CBH24_12030

7. Ump Kinase (rxn32095_c), EC 2.7.4.14, 2.7.4.22, 2.7.4.4
   ATP + H+ + UMP ⇌ ADP + UDP  (cytosol)
   Genes: aok:A3BBH6_15320 or ada:A5CPEGH6_10470

8. Rxnqt-4150 (rxn31059_c), EC 3.1.3.5
   H2O + UMP → Phosphate + Uridine  (cytosol)
   Genes: gee:GM3708_2048 or blj:BLD_0036 or gpa:GPA_27650 or afd:Alfi_1658

9. Cytidine Deaminase (rxn33463_c), EC 3.5.4.5
   Cytidine + H2O + H+ ⇌ Uridine + NH3  (cytosol)
   Genes: aok:A3BBH6_10340

10. ITP:uridine 5'-phosphotransferase (rxn00715_c), EC 2.7.1.48
   ITP + Uridine ⇌ H+ + IDP + UMP  (cytosol)
   Genes: acou:A5CBH24_15480

11. ITP:cytidine 5'-phosphotransferase (rxn00707_c), EC 2.7.1.48
   ITP + Cytidine ⇌ CMP + H+ + IDP  (cytosol)
   Genes: acou:A5CBH24_15480

12. dUTP:uridine 5'-phosphotransferase (rxn01679_c), EC 2.7.1.48
   Uridine + dUTP ⇌ H+ + UMP + dUDP  (cytosol)
   Genes: acou:A5CBH24_15480

13. dGTP:uridine 5'-phosphotransferase (rxn01370_c), EC 2.7.1.48
   dGTP + Uridine ⇌ H+ + UMP + dGDP  (cytosol)
   Genes: acou:A5CBH24_15480

14. GTP:uridine 5'-phosphotransferase (rxn38833_c), EC 2.7.1.48
   GTP + Uridine ⇌ GDP + H+ + UMP  (cytosol)
   Genes: acou:A5CBH24_15480

15. UTP:uridine 5'-phosphotransferase (rxn00712_c), EC 2.7.1.48
   UTP + Uridine ⇌ UDP + H+ + UMP  (cytosol)
   Genes: acou:A5CBH24_15480

16. dCTP:uridine 5'-phosphotransferase (rxn01674_c), EC 2.7.1.48
   Uridine + dCTP ⇌ H+ + UMP + dCDP  (cytosol)
   Genes: acou:A5CBH24_15480

17. dTTP:uridine 5'-phosphotransferase (rxn01516_c), EC 2.7.1.48
   Uridine + TTP ⇌ H+ + UMP + dTDP  (cytosol)
   Genes: acou:A5CBH24_15480

18. ATP:uridine 5'-phosphotransferase (rxn38831_c), EC 2.7.1.48
   ATP + Uridine ⇌ ADP + H+ + UMP  (cytosol)
   Genes: acou:A5CBH24_15480

19. dATP:uridine 5'-phosphotransferase (rxn01129_c), EC 2.7.1.48
   dATP + Uridine ⇌ H+ + UMP + dADP  (cytosol)
   Genes: acou:A5CBH24_15480

20. dATP:cytidine 5'-phosphotransferase (rxn01128_c), EC 2.7.1.48
   dATP + Cytidine ⇌ CMP + H+ + dADP  (cytosol)
   Genes: acou:A5CBH24_15480

21. Thymidylate Kinase (rxn33672_c), EC 2.7.4.12, 2.7.4.13, 2.7.4.9
   dTMP + ATP + H+ ⇌ dTDP + ADP  (cytosol)
   Genes: ald:GFH31_07555

22. Dtdp Phosphotransferase (rxn32898_c), EC 2.7.4.6
   ATP + dTDP ⇌ ADP + TTP  (cytosol)
   Genes: rbc:BN938_2318

23. dTTP:cytidine 5'-phosphotransferase (rxn01515_c), EC 2.7.1.48
   TTP + Cytidine ⇌ CMP + H+ + dTDP  (cytosol)
   Genes: acou:A5CBH24_15480

24. Dcdp Phosphotransferase (rxn32308_c), EC 2.7.4.6
   dCDP + ATP ⇌ dCTP + ADP  (cytosol)
   Genes: rbc:BN938_2318

25. dCTP:cytidine 5'-phosphotransferase (rxn01705_c), EC 2.7.1.48
   dCTP + Cytidine ⇌ CMP + H+ + dCDP  (cytosol)
   Genes: acou:A5CBH24_15480

26. 2'-Deoxycytidine diphosphate:oxidized-thioredoxin 2'-oxidoreductase (rxn30430_c), EC 1.17.4.1
   CDP + trdrd ⇌ H2O + dCDP + trdox  (cytosol)
   Genes: pmx:PERMA_0859 or ald:GFH31_07725

27. Cytidylate Kinase (rxn28376_c), EC 2.7.4.14, 2.7.4.25
   ATP + H+ + dCMP ⇌ ADP + dCDP  (cytosol)
   Genes: ada:A5CPEGH6_10470

28. Thioredoxin Reductase (Nadph) (rxn32758_c), EC 1.6.4.5, 1.8.1.9
   NADPH + H+ + trdox ⇌ NADP + trdrd  (cytosol)
   Genes: acou:A5CBH24_15410 or mcb:Mycch_2458 or goq:ACH46_10195 or mpa:MAP_1196

29. 2'-Deoxyuridine 5'-diphosphate:oxidized-thioredoxin (rxn30431_c), EC 1.17.4.1
   UDP + trdrd ⇌ H2O + dUDP + trdox  (cytosol)
   Genes: pmx:PERMA_0859 or ald:GFH31_07725

30. ATP:dUMP phosphotransferase (rxn30447_c), EC 2.7.4.4, 2.7.4.9
   dUMP + ATP + H+ ⇌ dUDP + ADP  (cytosol)
   Genes: ald:GFH31_07555

31. Dudp Phosphotransferase (rxn33340_c), EC 2.7.4.6
   ATP + dUDP ⇌ ADP + dUTP  (cytosol)
   Genes: rbc:BN938_2318

32. Dutp Pyrophosphatase (rxn32257_c), EC 3.6.1.19, 3.6.1.23
   dUTP + H2O → PPi + 2 H+ + dUMP  (cytosol)
   Genes: ada:A5CPEGH6_22530 or ada:A5CPEGH6_12210 or ald:GFH31_08550

33. 5,10-Methylenetetrahydrofolate:dUMP C-methyltransferase (rxn32556_c), EC 2.1.1.45
   5-10-Methylenetetrahydrofolate + dUMP → dTMP + Dihydrofolate  (cytosol)
   Genes: ald:GFH31_07285

34. 5'-nucleotidase (dTMP) (rxn29955_c), EC 3.1.3.35, 3.1.3.5
   H2O + dTMP → Thymidine + Phosphate  (cytosol)
   Genes: gee:GM3708_2048 or blj:BLD_0036 or gpa:GPA_27650 or afd:Alfi_1658

35. 5'-Nucleotidase (Dump) (rxn29956_c), EC 3.1.3.5
   H2O + dUMP → Phosphate + Deoxyuridine  (cytosol)
   Genes: gee:GM3708_2048 or blj:BLD_0036 or gpa:GPA_27650 or afd:Alfi_1658

36. Deoxycytidine aminohydrolase (rxn01800_c), EC 3.5.4.14, 3.5.4.5
   Deoxycytidine + H2O + H+ ⇌ Deoxyuridine + NH3  (cytosol)
   Genes: aok:A3BBH6_10340

37. deoxyuridine:orthophosphate 2-deoxy-D-ribosyltransferase (rxn01799_c), EC 2.4.2.1, 2.4.2.23, 2.4.2.3
   Phosphate + Deoxyuridine ⇌ Uracil + deoxyribose-1-phosphate  (cytosol)
   Genes: acou:A5CBH24_23510 or ald:GFH31_07835

38. Uridine:Phosphate Alpha-D-Ribosyltransferase (rxn01366_c), EC 2.4.2.2, 2.4.2.3
   Phosphate + Uridine ⇌ Uracil + Ribose 1-phosphate  (cytosol)
   Genes: acou:A5CBH24_23510

39. Dcmp Aminohydrolase (rxn31917_c), EC 3.5.4.12
   H2O + H+ + dCMP ⇌ NH3 + dUMP  (cytosol)
   Genes: aok:A3BBH6_02720

40. dUTP:cytidine 5'-phosphotransferase (rxn01706_c), EC 2.7.1.48
   dUTP + Cytidine ⇌ CMP + H+ + dUDP  (cytosol)
   Genes: acou:A5CBH24_15480

41. dGTP:cytidine 5'-phosphotransferase (rxn01510_c), EC 2.7.1.48
   dGTP + Cytidine ⇌ CMP + H+ + dGDP  (cytosol)
   Genes: acou:A5CBH24_15480

42. Dihydroorotate Dehydrogenase (Ambiguous) (rxn38082_c), EC 1.3.3.1, 1.3.98.1
   O2 + S-Dihydroorotate → H2O2 + Orotate  (cytosol)
   Genes: acou:A5CBH24_07220

43. ATP:UDP phosphotransferase (rxn33550_c), EC 2.7.4.6
   ATP + UDP ⇌ ADP + UTP  (cytosol)
   Genes: rbc:BN938_2318

44. CTP synthase (rxn33242_c), EC 6.3.4.2
   H2O + ATP + L-Glutamine + UTP → ADP + Phosphate + L-Glutamate + CTP + 2 H+  (cytosol)
   Genes: ald:GFH31_00710

45. ATP:CDP phosphotransferase (rxn32981_c), EC 2.7.4.6
   ATP + CDP ⇌ ADP + CTP  (cytosol)
   Genes: rbc:BN938_2318

46. Utp:Ammonia Ligase (Adp-Forming) (rxn32058_c), EC 6.3.4.2
   ATP + NH3 + UTP → ADP + Phosphate + CTP + 2 H+  (cytosol)
   Genes: ald:GFH31_00710

47. UTP:cytidine 5'-phosphotransferase (rxn00368_c), EC 2.7.1.48
   UTP + Cytidine ⇌ UDP + CMP + H+  (cytosol)
   Genes: acou:A5CBH24_15480

48. Atp:2'-Deoxy-5-Hydroxymethylcytidine-5'-Diphosphate Phosphotransferase (rxn00107_c), EC 2.7.4.6
   2'-Deoxy-5-hydroxymethylcytidine-5'-diphosphate + ATP ⇌ 2'-Deoxy-5-hydroxymethylcytidine-5'-triphosphate + ADP  (cytosol)
   Genes: rbc:BN938_2318

49. 3-Hydroxypropionate:Nadp+ Oxidoreductase (rxn16149_c), EC 1.1.1.-, 1.1.1.298
   Hydracrylic acid + NADP ⇌ 3-Oxopropanoate + NADPH + H+  (cytosol)
   Genes: ttz:FHG85_04305

50. 2',3'-Cyclic UMP 3'-nucleotidohydrolase (rxn19341_c), EC 3.1.4.16
   2',3'-Cyclic UMP + H2O ⇌ 3'-UMP + H+  (cytosol)
   Genes: gee:GM3708_2048

51. 3'-nucleotidase (3'-UMP) (rxn17767_c), EC 3.1.3.6
   H2O + 3'-UMP → Phosphate + Uridine  (cytosol)
   Genes: gee:GM3708_2048

52. Cytidine-5'-Monophosphate Phosphohydrolase (rxn32982_c), EC 3.1.3.5, 3.1.3.91
   H2O + CMP → Phosphate + Cytidine  (cytosol)
   Genes: gee:GM3708_2048 or blj:BLD_0036 or gpa:GPA_27650 or afd:Alfi_1658

53. ATP:cytidine 5'-phosphotransferase (rxn00365_c), EC 2.7.1.-, 2.7.1.213, 2.7.1.48
   ATP + Cytidine ⇌ ADP + CMP + H+  (cytosol)
   Genes: acou:A5CBH24_15480

54. GTP:cytidine 5'-phosphotransferase (rxn00369_c), EC 2.7.1.-, 2.7.1.48
   GTP + Cytidine ⇌ GDP + CMP + H+  (cytosol)
   Genes: acou:A5CBH24_15480

55. 2',3'-Cyclic CMP 3'-nucleotidohydrolase (rxn19340_c), EC 3.1.4.16
   2',3'-Cyclic CMP + H2O ⇌ 3'-CMP + H+  (cytosol)
   Genes: gee:GM3708_2048

56. 3'-nucleotidase (3'-cMP) (rxn17766_c), EC 3.1.3.6
   H2O + 3'-CMP → Phosphate + Cytidine  (cytosol)
   Genes: gee:GM3708_2048

57. Cytidylate Kinase (rxn27766_c), EC 2.7.4.14, 2.7.4.25
   ATP + CMP + H+ ⇌ ADP + CDP  (cytosol)
   Genes: ada:A5CPEGH6_10470

58. ODCase (rxn38244_c), EC 4.1.1.23
   H+ + Orotidylic acid → CO2 + UMP  (cytosol)
   Genes: acou:A5CBH24_14920

59. ATP:deoxycitidine 5'-phosphotransferase (rxn01220_c), EC 2.7.1.145, 2.7.1.74
   ATP + Deoxycytidine ⇌ dCMP + ADP + H+  (cytosol)
   Genes: afd:Alfi_0145

60. 5'-Nucleotidase (Dcmp) (rxn29952_c), EC 3.1.3.-, 3.1.3.5
   H2O + dCMP → Phosphate + Deoxycytidine  (cytosol)
   Genes: gee:GM3708_2048 or blj:BLD_0036 or gpa:GPA_27650 or afd:Alfi_1658